One subsystem of KBase model GCF_000242335.1, a genome-scale metabolic model of Prevotella dentalis DSM 3688: 3 reactions and 3 genes.
The model file names no subsystems; reactions are grouped by the subsystem or pathway that their identifiers have in BiGG, VMH, KEGG or MetaCyc, so a group may be only a fragment of its pathway.

- ATP + L-Alanine + UDP-MurNAc => ADP + Phosphate + H+ + UDP-N-acetylmuramoyl-L-alanine in the cytosol. UDP-N-acetylmuramate:L-alanine ligase (ADP-forming) (EC 6.3.2.8), encoded by PREDE_RS00500. KEGG R03193.
- ATP + D-Glutamate + UDP-N-acetylmuramoyl-L-alanine => ADP + Phosphate + H+ + UDP-N-acetylmuramoyl-L-alanyl-D-glutamate in the cytosol. UDP-N-acetylmuramoyl-L-alanine:D-glutamate ligase(ADP-forming) (EC 6.3.2.9), encoded by PREDE_RS00515. KEGG R02783.
- L-Glutamate <=> D-Glutamate in the cytosol. glutamate racemase (EC 5.1.1.3), encoded by PREDE_RS06395. KEGG R00260.

Subsystem: D-Glutamine and D-glutamate metabolism